DF (cumbof/muODE): pyrimidine ribonucleosides salvage III
Organism: an organism or community that the file does not name
3 reactions and 2 genes.

1. Uridine ribohydrolase, EC 3.2.2.3
   H2O + Uridine <=> Uracil + D-Ribose  (cytosol)
   Genes: CP102279_1_1236 or CP102279_1_2547

2. Uridine ribohydrolase, EC 3.2.2.3
   H2O + Uridine <=> Uracil + beta-D-Ribofuranose  (cytosol)
   Genes: CP102279_1_1236 or CP102279_1_2547

3. Cytidine ribohydrolase, EC 3.2.2.3
   H2O + Cytidine <=> D-Ribose + Cytosine  (cytosol)
   Genes: CP102279_1_1236 or CP102279_1_2547